Murein Biosynthesis in an organism or community that the file does not name
Subsystem of iECIAI1_1343 (SBRG/bigg_models_data), a genome-scale metabolic model of an organism or community that the file does not name. It holds 15 reactions and 10 genes.
The model file names no subsystems; reactions are grouped by the subsystem or pathway that their identifiers have in BiGG, VMH, KEGG or MetaCyc, so a group may be only a fragment of its pathway.

1. murein polymerizing transglycosylase
   2 Undecaprenyl-diphospho-N-acetylmuramoyl-(N-acetylglucosamine)-L-ala-D-glu-meso-2,6-diaminopimeloyl-D-ala-D-ala [cytosol] -> 2 H+ [cytosol] + Two linked disacharide pentapeptide murein units (uncrosslinked, middle of chain) [periplasm] + 2 Undecaprenyl diphosphate [cytosol]
   Genes: (ECIAI1_3535 and ECIAI1_1104) or (ECIAI1_0147 and ECIAI1_1104) or (ECIAI1_1104 and ECIAI1_2571)

2. murein crosslinking transpeptidase 1A:(A2pm->D-ala) (periplasm)
   Two linked disacharide pentapeptide murein units (uncrosslinked, middle of chain) -> D-Alanine + Two disacharide linked murein units, pentapeptide crosslinked tetrapeptide (A2pm->D-ala) (middle of chain)  (periplasm)
   Genes: ECIAI1_0083 or ECIAI1_0619 or ECIAI1_0147 or ECIAI1_3535

3. murein D,D-carboxypeptidase (murein5px4p) (periplasm), EC 3.4.16.4
   H2O + Two disacharide linked murein units, pentapeptide crosslinked tetrapeptide (A2pm->D-ala) (middle of chain) -> D-Alanine + Two disacharide linked murein units, tetrapeptide corsslinked tetrapeptide (A2pm->D-ala) (middle of chain)  (periplasm)
   Genes: ECIAI1_0615 or ECIAI1_3330 or ECIAI1_0878 or ECIAI1_2080

4. murein L,D-carboxypeptidase (murein5px4p) (periplasm), EC 3.4.17.13
   H2O + Two disacharide linked murein units, pentapeptide crosslinked tetrapeptide (A2pm->D-ala) (middle of chain) -> D-Alanyl-D-alanine + Two disacharide linked murein units, tripeptide crosslinked tetrapeptide (A2pm->D-ala) (middle of chain)  (periplasm)

5. murein crosslinking transpeptidase 1B:(A2pm->A2pm) (periplasm)
   Two linked disacharide pentapeptide murein units (uncrosslinked, middle of chain) -> Two disacharide linked murein units, pentapeptide corsslinked tripeptide (A2pm->A2pm) (middle of chain) + D-Alanyl-D-alanine  (periplasm)
   Genes: ECIAI1_0147 or ECIAI1_3535

6. murein L,D-carboxypeptidase (murein5px3p) (periplasm), EC 3.4.17.13
   H2O + Two disacharide linked murein units, pentapeptide corsslinked tripeptide (A2pm->A2pm) (middle of chain) -> D-Alanyl-D-alanine + Two disacharide linked murein units, tripeptide crosslinked tripeptide (A2pm->A2pm) (middle of chain)  (periplasm)

7. murein D,D-carboxypeptidase (murein5p5p) (periplasm), EC 3.4.16.4
   H2O + Two linked disacharide pentapeptide murein units (uncrosslinked, middle of chain) -> Two linked disacharide pentapeptide and tetrapeptide murein units (uncrosslinked, middle of chain) + D-Alanine  (periplasm)
   Genes: ECIAI1_0615 or ECIAI1_3330 or ECIAI1_0878 or ECIAI1_2080

8. murein D,D-carboxypeptidase (murein5p4p) (periplasm), EC 3.4.16.4
   Two linked disacharide pentapeptide and tetrapeptide murein units (uncrosslinked, middle of chain) + H2O -> D-Alanine + Two linked disacharide tetrapeptide murein units (uncrosslinked, middle of chain)  (periplasm)
   Genes: ECIAI1_0615 or ECIAI1_3330 or ECIAI1_0878 or ECIAI1_2080

9. murein L,D-carboxypeptidase (murein4p4p) (periplasm), EC 3.4.17.13
   Two linked disacharide tetrapeptide murein units (uncrosslinked, middle of chain) + H2O -> D-Alanine + Two linked disacharide tetrapeptide and tripeptide murein units (uncrosslinked, middle of chain)  (periplasm)

10. murein L,D-carboxypeptidase (murein4p3p) (periplasm), EC 3.4.17.13
   H2O + Two linked disacharide tetrapeptide and tripeptide murein units (uncrosslinked, middle of chain) -> Two linked disacharide tripeptide murein units (uncrosslinked, middle of chain) + D-Alanine  (periplasm)

11. murein L,D-carboxypeptidase (murein5p5p) (periplasm), EC 3.4.17.13
   H2O + Two linked disacharide pentapeptide murein units (uncrosslinked, middle of chain) -> Two linked disacharide pentapeptide and tripeptide murein units (uncrosslinked, middle of chain) + D-Alanyl-D-alanine  (periplasm)

12. murein D,D-carboxypeptidase (murein5p3p) (periplasm), EC 3.4.16.4
   H2O + Two linked disacharide pentapeptide and tripeptide murein units (uncrosslinked, middle of chain) -> Two linked disacharide tetrapeptide and tripeptide murein units (uncrosslinked, middle of chain) + D-Alanine  (periplasm)
   Genes: ECIAI1_0615 or ECIAI1_3330 or ECIAI1_0878 or ECIAI1_2080

13. murein polymerizing transglycosylase 2 (three linked units)
   Two linked disacharide pentapeptide murein units (uncrosslinked, middle of chain) [periplasm] + Undecaprenyl-diphospho-N-acetylmuramoyl-(N-acetylglucosamine)-L-ala-D-glu-meso-2,6-diaminopimeloyl-D-ala-D-ala [cytosol] -> H+ [cytosol] + Three linked disacharide pentapeptide murein units (uncrosslinked, middle of chain) [periplasm] + Undecaprenyl diphosphate [cytosol]
   Genes: (ECIAI1_3535 and ECIAI1_1104) or (ECIAI1_0147 and ECIAI1_1104) or (ECIAI1_1104 and ECIAI1_2571)

14. murein crosslinking transpeptidase 1A:(A2pm->D-ala) (periplasm)
   Three linked disacharide pentapeptide murein units (uncrosslinked, middle of chain) -> 2 D-Alanine + Three disacharide linked murein units (pentapeptide crosslinked tetrapeptide (A2pm->D-ala) tetrapeptide corsslinked tetrapeptide (A2pm->D-ala)) (middle of chain)  (periplasm)
   Genes: ECIAI1_0083 or ECIAI1_0619 or ECIAI1_3535 or ECIAI1_0147

15. murein D,D-carboxypeptidase (murein5px4px4p) (periplasm), EC 3.4.16.4
   H2O + Three disacharide linked murein units (pentapeptide crosslinked tetrapeptide (A2pm->D-ala) tetrapeptide corsslinked tetrapeptide (A2pm->D-ala)) (middle of chain) -> Three disacharide linked murein units (tetrapeptide crosslinked tetrapeptide (A2pm->D-ala) & tetrapeptide corsslinked tetrapeptide (A2pm->D-ala)) (middle of chain) + D-Alanine  (periplasm)
   Genes: ECIAI1_0615 or ECIAI1_3330 or ECIAI1_0878 or ECIAI1_2080